bile acids deconjugation in an organism or community that the file does not name
Subsystem of miBC2022_Anaerotardibacter_muris_CLA_AA_M13-draft (thh32/MiMiC2), a genome-scale metabolic model of an organism or community that the file does not name. It holds 6 reactions and 1 gene.

- H2O + Taurocholate => Taurine + Cholate in the extracellular space. Taurocholate amidohydrolase (EC 3.5.1.74), encoded by NODE_9_length_81827_cov_67.621713_25814_26761.
- H2O + Glycochenodeoxycholate => Glycine + Chenodiol in the extracellular space. Glycochenodeoxycholate amidohydrolase (EC 3.5.1.24), encoded by NODE_9_length_81827_cov_67.621713_25814_26761.
- H2O + Taurochenodeoxycholate => Taurine + Chenodiol in the extracellular space. chenodeoxycholoyltaurine amidohydrolase (EC 3.5.1.74), encoded by NODE_9_length_81827_cov_67.621713_25814_26761.
- H2O + Glycodeoxycholate <=> Glycine + Deoxycholate in the cytosol. Glycodeoxycholate amidohydrolase (EC 3.5.1.24), encoded by NODE_9_length_81827_cov_67.621713_25814_26761.
- H2O + Taurodeoxycholate <=> Taurine + Deoxycholate in the cytosol. Taurodeoxycholate amidohydrolase (EC 3.5.1.74), encoded by NODE_9_length_81827_cov_67.621713_25814_26761.
- H2O + Glycocholate => Cholate + Glycine in the extracellular space. Glycocholate amidohydrolase (EC 3.5.1.24), encoded by NODE_9_length_81827_cov_67.621713_25814_26761.